Tryptophan metabolism - Bacillus sp. KICET-3
KEGG pathway bakc00380
Organism: Bacillus sp. KICET-3 (Prokaryotes > Bacteria > Bacilli > Bacillus)
The steps and any description are KEGG's general ones. This genome's genes are matched to them by orthology.
Only part of this genome's gene assignments is listed here.
Class: Metabolism > Amino acid metabolism

## Reactions
  3-Hydroxyanthranilate => Cinnavalininate. 2 3-Hydroxyanthranilate + 4 Oxygen <=> Cinnavalininate + 2 Superoxide + 2 Hydrogen peroxide + 2 H+ (R02670, EC 1.11.1.6). Catalysed by catalase: katA (R5H20_22220).
  2-Oxoadipate => Glutaryl-CoA. 2-Oxoadipate + CoA + NAD+ <=> Glutaryl-CoA + CO2 + NADH + H+ (R01933, EC 1.2.1.-). Catalysed by dihydrolipoyl dehydrogenase: lpdA (R5H20_08430), lpdA (R5H20_14695); 2-oxoglutarate dehydrogenase E2 component (dihydrolipoamide succinyltransferase): odhB (R5H20_13035).
